Pathway: Folate biosynthesis - Mycobacterium sp. MS1601
KEGG pathway myw00790
Organism: Mycobacterium sp. MS1601 (Prokaryotes > Bacteria > Actinomycetota > Mycobacterium)
Genes are placed on KEGG's reference pathway by orthology. The organism may not use every step.
Class: Metabolism > Metabolism of cofactors and vitamins

Tetrahydrofolate biosynthesis, GTP => THF (module M00126, partly present)
(1) GTP => Formamidopyrimidine nucleoside triphosphate. GTP + H2O <=> Formamidopyrimidine nucleoside triphosphate (R00428, EC 3.5.4.16). Catalysed by GTP cyclohydrolase IA: BVC93_09630.
(2) Formamidopyrimidine nucleoside triphosphate => 2,5-Diaminopyrimidine nucleoside triphosphate. Formamidopyrimidine nucleoside triphosphate + H2O <=> 2,5-Diaminopyrimidine nucleoside triphosphate + Formate (R05046, EC 3.5.4.16). Catalysed by GTP cyclohydrolase IA: BVC93_09630.
(3) 2,5-Diaminopyrimidine nucleoside triphosphate <=> 2,5-Diamino-6-(5'-triphosphoryl-3',4'-trihydroxy-2'-oxopentyl)-amino-4-oxopyrimidine (R05048, EC 3.5.4.16). Catalysed by GTP cyclohydrolase IA: BVC93_09630.
(4) 2,5-Diamino-6-(5'-triphosphoryl-3',4'-trihydroxy-2'-oxopentyl)-amino-4-oxopyrimidine => 7,8-Dihydroneopterin 3'-triphosphate. 7,8-Dihydroneopterin 3'-triphosphate + H2O <=> 2,5-Diamino-6-(5'-triphosphoryl-3',4'-trihydroxy-2'-oxopentyl)-amino-4-oxopyrimidine (R04639, EC 3.5.4.16). Catalysed by GTP cyclohydrolase IA: BVC93_09630.
(5) 7,8-Dihydroneopterin 3'-triphosphate => Dihydroneopterin phosphate. Reaction R04638. No gene is listed for this step.
(6) Dihydroneopterin phosphate => 7,8-Dihydroneopterin. Reaction R04621. No gene is listed for this step.
(7) 7,8-Dihydroneopterin => 6-(Hydroxymethyl)-7,8-dihydropterin. 7,8-Dihydroneopterin <=> Glycolaldehyde + 6-(Hydroxymethyl)-7,8-dihydropterin (R03504, EC 4.1.2.25). Catalysed by 7,8-dihydroneopterin aldolase/epimerase/oxygenase: BVC93_09620.
(8) 6-(Hydroxymethyl)-7,8-dihydropterin => 6-Hydroxymethyl-7,8-dihydropterin diphosphate. ATP + 6-(Hydroxymethyl)-7,8-dihydropterin <=> AMP + 6-Hydroxymethyl-7,8-dihydropterin diphosphate (R03503, EC 2.7.6.3). Catalysed by 2-amino-4-hydroxy-6-hydroxymethyldihydropteridine diphosphokinase: BVC93_09615.
(9) From the product of step 7: 6-(Hydroxymethyl)-7,8-dihydropterin => Dihydropteroate. 6-(Hydroxymethyl)-7,8-dihydropterin + 4-Aminobenzoate <=> Dihydropteroate + H2O (R03066, EC 2.5.1.15). Catalysed by dihydropteroate synthase: BVC93_09625, BVC93_18485.
(10) From the product of step 8: 6-Hydroxymethyl-7,8-dihydropterin diphosphate => Dihydropteroate. 6-Hydroxymethyl-7,8-dihydropterin diphosphate + 4-Aminobenzoate <=> Diphosphate + Dihydropteroate (R03067, EC 2.5.1.15). Catalysed by dihydropteroate synthase: BVC93_09625, BVC93_18485.
(11) Dihydropteroate => Dihydrofolate. ATP + Dihydropteroate + L-Glutamate <=> ADP + Orthophosphate + Dihydrofolate (R02237, EC 6.3.2.12, 6.3.2.17). Catalysed by dihydrofolate synthase / folylpolyglutamate synthase: BVC93_20975.
(12) Dihydrofolate <=> Tetrahydrofolate. Tetrahydrofolate + NAD+ <=> Dihydrofolate + NADH + H+ (R00936, EC 1.5.1.3). Catalysed by dihydrofolate reductase: BVC93_29875. Alternatively: Tetrahydrofolate + NADP+ <=> Dihydrofolate + NADPH + H+ (R00939, EC 1.5.1.3). Catalysed by dihydrofolate reductase: BVC93_29875.

Molybdenum cofactor biosynthesis, GTP => molybdenum cofactor (module M00880, partly present)
(1) GTP => (8S)-3',8-Cyclo-7,8-dihydroguanosine 5'-triphosphate. GTP + S-Adenosyl-L-methionine + Reduced acceptor <=> (8S)-3',8-Cyclo-7,8-dihydroguanosine 5'-triphosphate + 5'-Deoxyadenosine + L-Methionine + Acceptor (R09394, EC 4.1.99.22). Catalysed by GTP 3',8-cyclase: BVC93_07590, BVC93_27595.
(2) (8S)-3',8-Cyclo-7,8-dihydroguanosine 5'-triphosphate => Precursor Z. (8S)-3',8-Cyclo-7,8-dihydroguanosine 5'-triphosphate + H2O <=> Precursor Z + Diphosphate (R11372, EC 4.6.1.17). Catalysed by cyclic pyranopterin monophosphate synthase: BVC93_07615.
(3) Precursor Z => Molybdopterin. Precursor Z + 2 Thiocarboxy-[sulfur-carrier protein] <=> Molybdopterin + 2 Sulfur-carrier protein (R09395, EC 2.8.1.12). Catalysed by molybdopterin synthase catalytic subunit: BVC93_07605; MoaE-MoaD fusion protein: BVC93_27600.
(4) Molybdopterin => Adenylated molybdopterin. Reaction R09726. No gene is listed for this step.
(5) Adenylated molybdopterin => Molybdoenzyme molybdenum cofactor. Adenylated molybdopterin + Molybdate <=> Molybdoenzyme molybdenum cofactor + AMP + H2O (R09735, EC 2.10.1.1). Catalysed by molybdopterin molybdotransferase: BVC93_05955, BVC93_06365, BVC93_27620.

Further reactions
GTP => 2,5-Diamino-6-(5-phospho-D-ribosylamino)pyrimidin-4(3H)-one. GTP + 4 H2O <=> Formate + 2,5-Diamino-6-(5-phospho-D-ribosylamino)pyrimidin-4(3H)-one + 2 Orthophosphate (R00425, EC 3.5.4.25). Catalysed by 3,4-dihydroxy 2-butanone 4-phosphate synthase / GTP cyclohydrolase II: BVC93_28560.
7,8-Dihydroneopterin => 7,8-Dihydroxanthopterin. 7,8-Dihydroneopterin + Oxygen <=> 7,8-Dihydroxanthopterin + Formate + Glycolaldehyde (R11037, EC 1.13.11.81). Catalysed by 7,8-dihydroneopterin aldolase/epimerase/oxygenase: BVC93_09620.
7,8-Dihydroneopterin <=> 7,8-Dihydromonapterin (R11073, EC 5.1.99.8). Catalysed by 7,8-dihydroneopterin aldolase/epimerase/oxygenase: BVC93_09620.
Dihydrofolate <=> Folate. Dihydrofolate + NAD+ <=> Folate + NADH + H+ (R02235, EC 1.5.1.3). Catalysed by dihydrofolate reductase: BVC93_29875.
Folate => Tetrahydrofolate. Tetrahydrofolate + 2 NAD+ <=> Folate + 2 NADH + 2 H+ (R00937, EC 1.5.1.3). Catalysed by dihydrofolate reductase: BVC93_29875.
Tetrahydrofolate <=> THF-L-glutamate. ATP + Tetrahydrofolate + L-Glutamate <=> ADP + Orthophosphate + THF-L-glutamate (R00942, EC 6.3.2.17). Catalysed by dihydrofolate synthase / folylpolyglutamate synthase: BVC93_20975.
Folate => Tetrahydrofolate. Tetrahydrofolate + 2 NADP+ <=> Folate + 2 NADPH + 2 H+ (R00940, EC 1.5.1.3). Catalysed by dihydrofolate reductase: BVC93_29875.
Dihydrofolate <=> Folate. Dihydrofolate + NADP+ <=> Folate + NADPH + H+ (R02236, EC 1.5.1.3). Catalysed by dihydrofolate reductase: BVC93_29875.
4a-Hydroxytetrahydrobiopterin => Dihydrobiopterin. 4a-Hydroxytetrahydrobiopterin <=> Dihydrobiopterin + H2O (R04734, EC 4.2.1.96). Catalysed by 4a-hydroxytetrahydrobiopterin dehydratase: BVC93_18280.
7,8-Dihydrobiopterin => Tetrahydrobiopterin. Tetrahydrobiopterin + NADP+ <=> 7,8-Dihydrobiopterin + NADPH + H+ (R11765, EC 1.5.1.3). Catalysed by dihydrofolate reductase: BVC93_29875.
Molybdoenzyme molybdenum cofactor => Guanylyl molybdenum cofactor. Molybdoenzyme molybdenum cofactor + GTP <=> Guanylyl molybdenum cofactor + Diphosphate (R11581, EC 2.7.7.77). Catalysed by molybdenum cofactor guanylyltransferase: BVC93_20850.
Chorismate => 4-Amino-4-deoxychorismate. Chorismate + L-Glutamine <=> 4-Amino-4-deoxychorismate + L-Glutamate (R01716, EC 2.6.1.85). Catalysed by para-aminobenzoate synthetase component II: BVC93_11925; para-aminobenzoate synthetase component I: BVC93_06125.
4-Amino-4-deoxychorismate => 4-Aminobenzoate. 4-Amino-4-deoxychorismate <=> 4-Aminobenzoate + Pyruvate (R05553, EC 4.1.3.38). Catalysed by 4-amino-4-deoxychorismate lyase: BVC93_08240.
THF-polyglutamate <=> THF-polyglutamate. ATP + THF-polyglutamate(n) + L-Glutamate <=> ADP + Orthophosphate + THF-polyglutamate(n+1) (R04241, EC 6.3.2.17). Catalysed by dihydrofolate synthase / folylpolyglutamate synthase: BVC93_20975.

Compounds on the reference map, across all species
GTP; Tetrahydrofolate; 5-Phospho-alpha-D-ribose 1-diphosphate; 4-Hydroxybenzoate; Chorismate; Glycolaldehyde; Dihydrobiopterin; Tetrahydrobiopterin; Dihydrofolate; Folate; 4-Aminobenzoate; Sepiapterin; Dihydropteroate; 5,6,7,8-Tetrahydromethanopterin; 6-(Hydroxymethyl)-7,8-dihydropterin; 2,5-Diamino-6-(5-phospho-D-ribosylamino)pyrimidin-4(3H)-one; Pyrimidodiazepine; 7,8-Dihydrobiopterin; THF-polyglutamate; 6-Pyruvoyltetrahydropterin; 6-Lactoyl-5,6,7,8-tetrahydropterin; 6-Hydroxymethyl-7,8-dihydropterin diphosphate; 7,8-Dihydroneopterin; 7,8-Dihydroneopterin 3'-triphosphate; Formamidopyrimidine nucleoside triphosphate; 2,5-Diaminopyrimidine nucleoside triphosphate; Molybdopterin; Dihydroneopterin phosphate; Neopterin; 7,8-Dihydromethanopterin; 2,5-Diamino-6-(5'-triphosphoryl-3',4'-trihydroxy-2'-oxopentyl)-amino-4-oxopyrimidine; Biopterin; THF-L-glutamate; 4-Amino-4-deoxychorismate; 4a-Hydroxytetrahydrobiopterin; 7-Cyano-7-carbaguanine; 7-Aminomethyl-7-carbaguanine; Molybdoenzyme molybdenum cofactor; Precursor Z; Tetrahydrosarcinapterin; Adenylated molybdopterin; Guanylyl molybdenum cofactor; 6-Carboxy-5,6,7,8-tetrahydropterin; 7-Carboxy-7-carbaguanine; L-threo-Tetrahydrobiopterin; 4-(beta-D-Ribofuranosyl)aniline 5'-phosphate; N-[(7,8-Dihydropterin-6-yl)methyl]-4-(beta-D-ribofuranosyl)aniline 5'-phosphate; 7,8-Dihydroneopterin 2'-phosphate; 7,8-Dihydroneopterin 2',3'-cyclic phosphate; 5,6,7,8-Tetrahydromonapterin; 7,8-Dihydromonapterin; 7,8-Dihydroxanthopterin; 7,8-Dihydromonapterin 3'-triphosphate; 4-(beta-D-Ribofuranosyl)phenol 5'-phosphate; (8S)-3',8-Cyclo-7,8-dihydroguanosine 5'-triphosphate; Cytidylyl molybdenum cofactor; Thio-molybdenum cofactor; 6-(1'-Hydroxy-2'-oxopropyl)-tetrahydropterin

Related pathways
Purine metabolism; Benzoate degradation; Phenylalanine, tyrosine and tryptophan biosynthesis; One carbon pool by folate; Methane metabolism
